model (SysBioChalmers/EnzymeConstrained_humanModels): Phosphatidylinositol phosphate metabolism
Organism: Homo sapiens
11 reactions and 12 genes.

reaction | equation | compartment | EC | gene rule | PMID
GPIMTer_U: Glcn-Acylpi Mannosyltransferase, Endoplasmic Reticulum | glucosaminyl-acylphosphatidylinositol + 0.1 Dolichyl Phosphate D-Mannose, Human Uterine Homolog -> H+ + mgacpail heparan sulfate + 0.1 Dolichyl Phosphate | endoplasmic reticulum | 1.1.1.44 | PIGM and PIGX | 11226175, 15635094
H2MTer_U: H2 Mannosyltransferase, Endoplasmic Reticulum | mgacpail heparan sulfate + 0.1 Dolichyl Phosphate D-Mannose, Human Uterine Homolog -> H+ + m2gacpail heparan sulfate + 0.1 Dolichyl Phosphate | endoplasmic reticulum | 4.6.1.2 | PIGV | 15623507
H3MTer_U: H3 Mannosyltransferase, Endoplasmic Reticulum | m2gacpail heparan sulfate + 0.1 Dolichyl Phosphate D-Mannose, Human Uterine Homolog -> H+ + m3gacpail heparan sulfate + 0.1 Dolichyl Phosphate | endoplasmic reticulum | - | PIGB | 8861954
H5MTer_U: H5 Mannosyltransferase, Endoplasmic Reticulum | emgacpail heparan sulfate + 0.1 Dolichyl Phosphate D-Mannose, Human Uterine Homolog -> H+ + memgacpail heparan sulfate + 0.1 Dolichyl Phosphate | endoplasmic reticulum | - | PIGV | 15623507
BMTer_U: B Mannosyltransferase, Endoplasmic Reticulum | memgacpail heparan sulfate + 0.1 Dolichyl Phosphate D-Mannose, Human Uterine Homolog -> H+ + m2emgacpail heparan sulfate + 0.1 Dolichyl Phosphate | endoplasmic reticulum | - | PIGB | 8861954
H6MTer_U: H6 Mannosyltransferase, Endoplasmic Reticulum | m2emgacpail heparan sulfate + 0.1 Dolichyl Phosphate D-Mannose, Human Uterine Homolog -> H+ + m3emgacpail heparan sulfate + 0.1 Dolichyl Phosphate | endoplasmic reticulum | - | PIGZ | 15208306
H7MTer_U: H7 Mannosyltransferase, Endoplasmic Reticulum | em2emgacpail heparan sulfate + 0.1 Dolichyl Phosphate D-Mannose, Human Uterine Homolog -> H+ + mem2emgacpail heparan sulfate + 0.1 Dolichyl Phosphate | endoplasmic reticulum | - | PIGZ | 15208306
RE1447M: Phosphatidylinositol-3,4-Bisphosphate 4-Phosphatase | H2O + phosphatidylinositol-4,5-bisphosphate <-> Pi + 1-phosphatidyl-1D-myo-inositol-5-phosphate | mitochondria | 3.1.3.66 | OXSM | 11756679, 7556092, 7567999, 9295334, 9356448
RE2972M: 1-Phosphatidylinositol 4-Kinase | ATP + 1-phosphatidyl-1D-myo-inositol-5-phosphate -> ADP + H+ + phosphatidylinositol-4,5-bisphosphate | mitochondria | 2.7.1.67 | PI4KB or PI4KA | 10358929, 11493657, 7961848, 9211928
RE1957R: 1-Phosphatidylinositol-4-Phosphate 5-Kinase | ATP + phosphatidylinositol-3,5-bisphosphate -> ADP + H+ + phosphatidylinositol-3,4,5-trisphosphate | endoplasmic reticulum | 2.7.1.68 | PIP4K2A or PIP4K2C or PIP4K2B | 10231032, 10358929, 11493657, 9211928
RE3268R: Phosphatidylinositol-3,4,5-Trisphosphate 3-Phosphatase | H2O + phosphatidylinositol-3,4,5-trisphosphate <-> phosphatidylinositol-3,5-bisphosphate + Pi | endoplasmic reticulum | 3.1.3.67 | TPTE2 | 7556092

Genes: PIGB, PIGM, PIGX, PIGV, PIGZ, OXSM, PIP4K2A, PIP4K2C, PIP4K2B, PI4KB, PI4KA, TPTE2